AGORA2 Clostridiales bacterium mt11: Terpenoid backbone biosynthesis
Organism: Clostridiales bacterium mt11
13 reactions and 5 genes.

1. 1-deoxy-D-xylulose 5-phosphate synthase, EC 4.1.3.37
   Glyceraldehyde 3-phosphate + H+ + Pyruvate => CO2 + 1-deoxy-D-xylulose 5-phosphate  (cytosol)

2. 1-deoxy-D-xylulose reductoisomerase, reversible, EC 1.1.1.267
   1-deoxy-D-xylulose 5-phosphate + H+ + NADPH <=> 2-C-methyl-D-erythritol 4-phosphate + NADP+  (cytosol)

3. 2-C-methyl-D-erythritol 4-phosphate cytidylyltransferase, EC 2.7.7.60
   2-C-methyl-D-erythritol 4-phosphate + CTP + H+ => 4-(cytidine 5-diphospho)-2-C-methyl-D-erythritol + Diphosphate  (cytosol)
   Genes: BN2005_RS11885

4. 4-(cytidine 5-diphospho)-2-C-methyl-D-erythritol kinase, EC 2.7.1.148
   4-(cytidine 5-diphospho)-2-C-methyl-D-erythritol + ATP => 2-phospho-4-(cytidine 5-diphospho)-2-C-methyl-D-erythritol + ADP + H+  (cytosol)
   Genes: BN2005_RS03675

5. 2-C-methyl-D-erythritol 2,4-cyclodiphosphate synthase, EC 4.6.1.12
   2-phospho-4-(cytidine 5-diphospho)-2-C-methyl-D-erythritol => 2-C-methyl-D-erythritol 2,4-cyclodiphosphate + CMP  (cytosol)
   Genes: BN2005_RS11880

6. (E)-4-hydroxy-3-methylbut-2-en-1-yl-diphosphate:oxidized ferredoxin oxidoreductase (hydrating)
   2-C-methyl-D-erythritol 2,4-cyclodiphosphate + 2 Reduced ferredoxin + 2 H+ => 2 Oxidized ferredoxin + 1-hydroxy-2-methyl-2-(E)-butenyl 4-diphosphate + H2O  (cytosol)

7. 4-hydroxy-3-methylbut-2-enyl diphosphate reductase (NADP), reversible, EC 1.17.1.2
   1-hydroxy-2-methyl-2-(E)-butenyl 4-diphosphate + H+ + NADPH <=> Dimethylallyl diphosphate + H2O + NADP+  (cytosol)

8. 1-Deoxy-D-xylulose kinase, EC 2.7.1
   ATP + 1-deoxy-D-xylulose => ADP + 1-deoxy-D-xylulose 5-phosphate + H+  (cytosol)
   Genes: BN2005_RS16105

9. geranylgeranyltranstransferase, EC 2.5.1.81
   2-trans,6-trans,10-trans-geranylgeranyl diphosphate(3-) + Isopentenyl diphosphate => all-trans-Pentaprenyl diphosphate + Diphosphate  (cytosol)
   Genes: BN2005_RS04505

10. trans-pentaprenyltranstransferase, EC 2.5.1.90
   Isopentenyl diphosphate + all-trans-Pentaprenyl diphosphate => all-trans-Hexaprenyl diphosphate + Diphosphate  (cytosol)
   Genes: BN2005_RS04505

11. trans-hexaprenyltranstransferase, EC 2.5.1.30
   all-trans-Hexaprenyl diphosphate + Isopentenyl diphosphate => all-trans-Heptaprenyl diphosphate + Diphosphate  (cytosol)
   Genes: BN2005_RS04505

12. di-trans,poly-cis-Decaprenyl-diphosphate:isopentenyl-diphosphate, EC 2.5.1.31
   7 Isopentenyl diphosphate + trans,trans,cis-Geranylgeranyl diphosphate => 7 Diphosphate + Undecaprenyl diphosphate  (cytosol)

13. prenyl transferase, EC 2.5.1.30
   Farnesyl diphosphate + 4 Isopentenyl diphosphate => all-trans-Heptaprenyl diphosphate + 4 Diphosphate  (cytosol)
   Genes: BN2005_RS04505